Heme Biosynthesis in Saccharomyces cerevisiae S288C
Subsystem of The Consensus Genome-Scale Metabolic Model of Yeast (kaistsystemsbiology/MEResource), a genome-scale metabolic model of Saccharomyces cerevisiae S288C. It holds 4 reactions and 2 genes.
The model file names no subsystems; reactions are grouped by the subsystem or pathway that their identifiers have in BiGG, VMH, KEGG or MetaCyc, so a group may be only a fragment of its pathway.

- 5-aminolevulinate [cytoplasm] <-> 5-aminolevulinate [mitochondrion]. 5-aminolevulinate transport, no gene assigned. MetaNetX MNXR95062.
- protoporphyrinogen [cytoplasm] <-> protoporphyrinogen [mitochondrion]. protoporphyrinogen IX transport, no gene assigned. MetaNetX MNXR103127.
- 3 oxygen + 2 protoporphyrinogen -> 6 H2O + 2 protoporphyrin in the mitochondrion. protoporphyrinogen oxidase (EC 1.3.3.4), encoded by HEM14 [YER014W]. KEGG R03222; MetaNetX MNXR103132.
- iron(2+) + protoporphyrin -> ferroheme b + 2 H+ in the mitochondrion. ferrochelatase (EC 4.99.1.1), encoded by HEM15 [YOR176W]. KEGG R00310; MetaNetX MNXR99471.

Genes: HEM15, HEM14